585528.19 (emmamglass/bacterialvaginosis_interactions): Vitamin B6 metabolism
Organism: Gardnerella vaginalis ATCC 14018 = JCM 11026
3 reactions and 2 genes.
The model file names no subsystems; reactions are grouped by the subsystem or pathway that their identifiers have in BiGG, VMH, KEGG or MetaCyc, so a group may be only a fragment of its pathway.
Gene identifiers with a prefix, such as gvg:HMPREF0421_20336, appear to be sequence matches in KEGG and can belong to other species.

- Pyridoxol + NADP ⇌ Pyridoxal + NADPH + H+ in the cytosol. PYRIDOXINE-4-DEHYDROGENASE-RXN (EC 1.1.1.65), encoded by gvg:HMPREF0421_20336.
- 4-(Phosphonooxy)-threonine + H2O → 4-Hydroxy-L-threonine + Phosphate in the cytosol. O-Phospho-4-hydroxy-L-threonine phospho-lyase (adding water) (EC 4.2.3.1), encoded by gvg:HMPREF0421_20865.
- Pyridoxal phosphate + H2O → Pyridoxal + Phosphate in the cytosol. pyridoxal-5'-phosphate phosphohydrolase (EC 3.1.3.74), no gene assigned.